Glycerolipid metabolism in Staphylococcus xylosus
Subsystem of KBase model GCF_000706685.1, a genome-scale metabolic model of Staphylococcus xylosus. It holds 4 reactions and 9 genes.
The model file names no subsystems; reactions are grouped by the subsystem or pathway that their identifiers have in BiGG, VMH, KEGG or MetaCyc, so a group may be only a fragment of its pathway.

- ATP + Glycerol <-> ADP + H+ + Glycerol-3-phosphate in the cytosol. ATP:glycerol 3-phosphotransferase (EC 2.7.1.30), encoded by BE24_RS03655.
- NAD + Glycerol <-> NADH + H+ + D-Glyceraldehyde in the cytosol. Glycerol:NAD+ oxidoreductase (EC 1.1.1.-, 1.1.1.1, 1.1.1.21), encoded by BE24_RS12515 and BE24_RS12505.
- H2O + NAD + D-Glyceraldehyde -> NADH + 2 H+ + Glycerate in the cytosol. D-Glyceraldehyde:NAD+ oxidoreductase (EC 1.2.1.3), encoded by BE24_RS12445 and BE24_RS10855 and BE24_RS07775 and BE24_RS07230.
- ATP + Glycerone <-> ADP + H+ + Glycerone-phosphate in the cytosol. ATP:glycerone phosphotransferase (EC 2.7.1.29), encoded by BE24_RS09010 or BE24_RS09015.

Genes: BE24_RS03655, BE24_RS12515, BE24_RS12505, BE24_RS09010, BE24_RS09015, BE24_RS12445, BE24_RS10855, BE24_RS07775, BE24_RS07230